Escherichia coli K12 SEED model (ModelSEED/ProjectNotebooks): D-Glutamine and D-glutamate metabolism
Organism: Escherichia coli K-12
3 reactions and 3 genes.
The model file names no subsystems; reactions are grouped by the subsystem or pathway that their identifiers have in BiGG, VMH, KEGG or MetaCyc, so a group may be only a fragment of its pathway.

1. L-Glutamate racemase, EC 5.1.1.3
   L-Glutamate ⇌ D-Glutamate  (cytosol)
   Genes: peg.3887

2. UDP-N-acetylmuramoyl-L-alanine:D-glutamate ligase(ADP-forming), EC 6.3.2.9
   ATP + D-Glutamate + UDP-N-acetylmuramoyl-L-alanine → ADP + Phosphate + H+ + UDP-N-acetylmuramoyl-L-alanyl-D-glutamate  (cytosol)
   Genes: peg.89

3. UDP-N-acetylmuramate:L-alanine ligase (ADP-forming), EC 6.3.2.8
   ATP + L-Alanine + UDP-MurNAc → ADP + Phosphate + H+ + UDP-N-acetylmuramoyl-L-alanine  (cytosol)
   Genes: peg.92

Genes: peg.3887, peg.89, peg.92